Pyrimidine metabolism in Prevotella melaninogenica ATCC 25845
Subsystem of 553174.6 (emmamglass/PATHGENN), a genome-scale metabolic model of Prevotella melaninogenica ATCC 25845. It holds 57 reactions and 53 genes.
The model file names no subsystems; reactions are grouped by the subsystem or pathway that their identifiers have in BiGG, VMH, KEGG or MetaCyc, so a group may be only a fragment of its pathway.
Gene identifiers with a prefix, such as bth:BT_4350, appear to be sequence matches in KEGG and can belong to other species.

1. Dutp Pyrophosphatase, EC 3.6.1.19, 3.6.1.23
   dUTP + H2O → dUMP + PPi + 2 H+  (cytosol)
   Genes: bth:BT_4350 or pmz:HMPREF0659_A5030 or pmz:HMPREF0659_A6246

2. 5'-Nucleotidase (Dump), EC 3.1.3.5
   H2O + dUMP → Deoxyuridine + Phosphate  (cytosol)
   Genes: pmz:HMPREF0659_A6915 or pmz:HMPREF0659_A5395 or sala:ESZ53_08050 or dun:FDZ78_08885 or ble:BleG1_3371 or mfn:Ga0123462_0850 or pmz:HMPREF0659_A6072

3. ATP:deoxyuridine 5'-phosphotransferase, EC 2.7.1.21
   ATP + Deoxyuridine ⇌ ADP + H+ + dUMP  (cytosol)
   Genes: pmz:HMPREF0659_A5428

4. Dcmp Aminohydrolase, EC 3.5.4.12
   H2O + H+ + dCMP ⇌ NH3 + dUMP  (cytosol)
   Genes: pmz:HMPREF0659_A5646

5. 5,10-Methylenetetrahydrofolate:dUMP C-methyltransferase, EC 2.1.1.45
   5-10-Methylenetetrahydrofolate + dUMP → dTMP + Dihydrofolate  (cytosol)
   Genes: pmz:HMPREF0659_A6806

6. 5'-nucleotidase (dTMP), EC 3.1.3.35, 3.1.3.5
   dTMP + H2O → Thymidine + Phosphate  (cytosol)
   Genes: pmz:HMPREF0659_A6915 or pmz:HMPREF0659_A5395 or sala:ESZ53_08050 or dun:FDZ78_08885 or ble:BleG1_3371 or mfn:Ga0123462_0850 or pmz:HMPREF0659_A6072

7. ATP:thymidine 5'-phosphotransferase, EC 2.7.1.21
   Thymidine + ATP ⇌ dTMP + ADP + H+  (cytosol)
   Genes: pmz:HMPREF0659_A5428

8. ATP:dTMP phosphotransferase, EC 2.7.4.12, 2.7.4.13, 2.7.4.9
   ATP + H+ + dTMP → ADP + dTDP  (cytosol)

9. dTTP:cytidine 5'-phosphotransferase, EC 2.7.1.48
   TTP + Cytidine ⇌ dTDP + CMP + H+  (cytosol)
   Genes: pmz:HMPREF0659_A6356 or pmz:HMPREF0659_A7128

10. dTTP:uridine 5'-phosphotransferase, EC 2.7.1.48
   Uridine + TTP ⇌ H+ + UMP + dTDP  (cytosol)
   Genes: pmz:HMPREF0659_A6356 or pmz:HMPREF0659_A7128

11. Rxnqt-4150, EC 3.1.3.5
   UMP + H2O → Uridine + Phosphate  (cytosol)
   Genes: pmz:HMPREF0659_A6915 or pmz:HMPREF0659_A5395 or sala:ESZ53_08050 or dun:FDZ78_08885 or ble:BleG1_3371 or mfn:Ga0123462_0850 or pmz:HMPREF0659_A6072

12. Uridine:Phosphate Alpha-D-Ribosyltransferase, EC 2.4.2.2, 2.4.2.3
   Phosphate + Uridine ⇌ Uracil + Ribose 1-phosphate  (cytosol)
   Genes: pmz:HMPREF0659_A6645

13. deoxyuridine:orthophosphate 2-deoxy-D-ribosyltransferase, EC 2.4.2.1, 2.4.2.23, 2.4.2.3
   Phosphate + Deoxyuridine ⇌ Uracil + deoxyribose-1-phosphate  (cytosol)
   Genes: pmz:HMPREF0659_A6645 or pmz:HMPREF0659_A5845

14. UMP diphosphorylase, EC 2.4.2.9
   Uracil + PRPP → PPi + H+ + UMP  (cytosol)
   Genes: pmz:HMPREF0659_A6372

15. Ump Kinase, EC 2.7.4.14, 2.7.4.22, 2.7.4.4
   ATP + H+ + UMP ⇌ ADP + UDP  (cytosol)
   Genes: pmz:HMPREF0659_A5437 or pmz:HMPREF0659_A7170 or eel:EUBELI_01147

16. ITP:uridine 5'-phosphotransferase, EC 2.7.1.48
   ITP + Uridine ⇌ H+ + IDP + UMP  (cytosol)
   Genes: pmz:HMPREF0659_A6356 or pmz:HMPREF0659_A7128

17. ITP:cytidine 5'-phosphotransferase, EC 2.7.1.48
   ITP + Cytidine ⇌ CMP + H+ + IDP  (cytosol)
   Genes: pmz:HMPREF0659_A6356 or pmz:HMPREF0659_A7128

18. dUTP:uridine 5'-phosphotransferase, EC 2.7.1.48
   Uridine + dUTP ⇌ H+ + UMP + dUDP  (cytosol)
   Genes: pmz:HMPREF0659_A6356 or pmz:HMPREF0659_A7128

19. dGTP:uridine 5'-phosphotransferase, EC 2.7.1.48
   dGTP + Uridine ⇌ H+ + UMP + dGDP  (cytosol)
   Genes: pmz:HMPREF0659_A6356 or pmz:HMPREF0659_A7128

20. GTP:uridine 5'-phosphotransferase, EC 2.7.1.48
   GTP + Uridine ⇌ GDP + H+ + UMP  (cytosol)
   Genes: pmz:HMPREF0659_A6356 or pmz:HMPREF0659_A7128

21. UTP:uridine 5'-phosphotransferase, EC 2.7.1.48
   UTP + Uridine ⇌ UDP + H+ + UMP  (cytosol)
   Genes: pmz:HMPREF0659_A6356 or pmz:HMPREF0659_A7128

22. dCTP:uridine 5'-phosphotransferase, EC 2.7.1.48
   Uridine + dCTP ⇌ H+ + UMP + dCDP  (cytosol)
   Genes: pmz:HMPREF0659_A6356 or pmz:HMPREF0659_A7128

23. ATP:uridine 5'-phosphotransferase, EC 2.7.1.48
   ATP + Uridine ⇌ ADP + H+ + UMP  (cytosol)
   Genes: pmz:HMPREF0659_A6356 or pmz:HMPREF0659_A7128

24. dATP:uridine 5'-phosphotransferase, EC 2.7.1.48
   dATP + Uridine ⇌ H+ + UMP + dADP  (cytosol)
   Genes: pmz:HMPREF0659_A6356 or pmz:HMPREF0659_A7128

25. dATP:cytidine 5'-phosphotransferase, EC 2.7.1.48
   dATP + Cytidine ⇌ CMP + H+ + dADP  (cytosol)
   Genes: pmz:HMPREF0659_A6356 or pmz:HMPREF0659_A7128

26. Cytidylate Kinase, EC 2.7.4.14, 2.7.4.25
   ATP + H+ + dCMP ⇌ dCDP + ADP  (cytosol)
   Genes: pmz:HMPREF0659_A7170 or eel:EUBELI_01147

27. 2'-Deoxycytidine diphosphate:oxidized-thioredoxin 2'-oxidoreductase, EC 1.17.4.1
   CDP + trdrd ⇌ H2O + dCDP + trdox  (cytosol)
   Genes: pmz:HMPREF0659_A5008 or pmz:HMPREF0659_A7405 or erm:EYR00_05710 or pmz:HMPREF0659_A5009

28. dCTP:cytidine 5'-phosphotransferase, EC 2.7.1.48
   dCTP + Cytidine ⇌ CMP + H+ + dCDP  (cytosol)
   Genes: pmz:HMPREF0659_A6356 or pmz:HMPREF0659_A7128

29. Thioredoxin Reductase (Nadph), EC 1.6.4.5, 1.8.1.9
   trdox + NADPH + H+ ⇌ trdrd + NADP  (cytosol)
   Genes: tnr:Thena_0898 or tfa:BW733_11380 or mhad:B586_16720 or pmz:HMPREF0659_A6627 or mdx:BTO20_18380 or aeq:AEQU_1144

30. 2'-Deoxyuridine 5'-diphosphate:oxidized-thioredoxin, EC 1.17.4.1
   UDP + trdrd ⇌ dUDP + H2O + trdox  (cytosol)
   Genes: pmz:HMPREF0659_A5008 or pmz:HMPREF0659_A7405 or erm:EYR00_05710 or pmz:HMPREF0659_A5009

31. dUTP:cytidine 5'-phosphotransferase, EC 2.7.1.48
   dUTP + Cytidine ⇌ CMP + H+ + dUDP  (cytosol)
   Genes: pmz:HMPREF0659_A6356 or pmz:HMPREF0659_A7128

32. dGTP:cytidine 5'-phosphotransferase, EC 2.7.1.48
   dGTP + Cytidine ⇌ CMP + H+ + dGDP  (cytosol)
   Genes: pmz:HMPREF0659_A6356 or pmz:HMPREF0659_A7128

33. Cytidine Deaminase, EC 3.5.4.5
   H2O + H+ + Cytidine ⇌ NH3 + Uridine  (cytosol)
   Genes: dau:Daud_2046 or pmz:HMPREF0659_A6360

34. Deoxycytidine aminohydrolase, EC 3.5.4.14, 3.5.4.5
   H2O + H+ + Deoxycytidine ⇌ NH3 + Deoxyuridine  (cytosol)
   Genes: dau:Daud_2046 or pmz:HMPREF0659_A6360

35. Cytidine-5'-Monophosphate Phosphohydrolase, EC 3.1.3.5, 3.1.3.91
   CMP + H2O → Cytidine + Phosphate  (cytosol)
   Genes: pmz:HMPREF0659_A6915 or pmz:HMPREF0659_A5395 or sala:ESZ53_08050 or dun:FDZ78_08885 or ble:BleG1_3371 or mfn:Ga0123462_0850 or pmz:HMPREF0659_A6072

36. UTP:cytidine 5'-phosphotransferase, EC 2.7.1.48
   UTP + Cytidine ⇌ UDP + CMP + H+  (cytosol)
   Genes: pmz:HMPREF0659_A6356 or pmz:HMPREF0659_A7128

37. ATP:cytidine 5'-phosphotransferase, EC 2.7.1.-, 2.7.1.213, 2.7.1.48
   ATP + Cytidine ⇌ ADP + CMP + H+  (cytosol)
   Genes: pmz:HMPREF0659_A6356 or pmz:HMPREF0659_A7128

38. GTP:cytidine 5'-phosphotransferase, EC 2.7.1.-, 2.7.1.48
   GTP + Cytidine ⇌ GDP + CMP + H+  (cytosol)
   Genes: pmz:HMPREF0659_A6356 or pmz:HMPREF0659_A7128

39. 2',3'-Cyclic UMP 3'-nucleotidohydrolase, EC 3.1.4.16
   2',3'-Cyclic UMP + H2O ⇌ 3'-UMP + H+  (cytosol)
   Genes: pmz:HMPREF0659_A5589

40. 3'-nucleotidase (3'-UMP), EC 3.1.3.6
   H2O + 3'-UMP → Phosphate + Uridine  (cytosol)
   Genes: pmz:HMPREF0659_A5589

41. 2',3'-Cyclic CMP 3'-nucleotidohydrolase, EC 3.1.4.16
   2',3'-Cyclic CMP + H2O ⇌ 3'-CMP + H+  (cytosol)
   Genes: pmz:HMPREF0659_A5589

42. 3'-nucleotidase (3'-cMP), EC 3.1.3.6
   H2O + 3'-CMP → Phosphate + Cytidine  (cytosol)
   Genes: pmz:HMPREF0659_A5589

43. CARBPSYN-RXN, EC 6.3.5.5
   L-Glutamine + H2CO3 + H2O + 2 ATP → L-Glutamate + Carbamoylphosphate + 2 ADP + Phosphate + 2 H+  (cytosol)
   Genes: haxi:HAALTHF_04080n or pmz:HMPREF0659_A5879 or pmz:HMPREF0659_A5880 or pmz:HMPREF0659_A5893

44. ASPCARBTRANS-RXN, EC 2.1.3.2
   L-Aspartate + Carbamoylphosphate → Phosphate + H+ + N-Carbamoyl-L-aspartate  (cytosol)
   Genes: pmz:HMPREF0659_A6846 or pmz:HMPREF0659_A6849

45. Dihydroorotase, EC 3.5.2.3
   N-Carbamoyl-L-aspartate + H+ ⇌ S-Dihydroorotate + H2O  (cytosol)
   Genes: pmz:HMPREF0659_A5999

46. Dihydroorotate Dehydrogenase (Ambiguous), EC 1.3.3.1, 1.3.98.1
   O2 + S-Dihydroorotate → H2O2 + Orotate  (cytosol)
   Genes: ldb:Ldb1530

47. OPRT, EC 2.4.2.10
   Orotidylic acid + PPi + H+ ⇌ Orotate + PRPP  (cytosol)
   Genes: pmz:HMPREF0659_A6284

48. (S)-Dihydroorotate:Nad+ Oxidoreductase, EC 1.3.1.14, 1.3.3.2
   NAD + S-Dihydroorotate ⇌ NADH + H+ + Orotate  (cytosol)
   Genes: tsu:Tresu_2513 or pmz:HMPREF0659_A5971

49. Cytidylate Kinase, EC 2.7.4.14, 2.7.4.25
   ATP + CMP + H+ ⇌ ADP + CDP  (cytosol)
   Genes: pmz:HMPREF0659_A7170 or eel:EUBELI_01147

50. CTP synthase, EC 6.3.4.2
   H2O + ATP + L-Glutamine + UTP → ADP + Phosphate + L-Glutamate + CTP + 2 H+  (cytosol)
   Genes: hhm:BN341_18130 or bhi:L283_02885 or pmz:HMPREF0659_A6996

51. Utp:Ammonia Ligase (Adp-Forming), EC 6.3.4.2
   ATP + NH3 + UTP → ADP + Phosphate + CTP + 2 H+  (cytosol)
   Genes: hhm:BN341_18130 or bhi:L283_02885 or pmz:HMPREF0659_A6996

52. 3-Hydroxypropionate:Nadp+ Oxidoreductase, EC 1.1.1.-, 1.1.1.298
   Hydracrylic acid + NADP ⇌ 3-Oxopropanoate + NADPH + H+  (cytosol)
   Genes: pmz:HMPREF0659_A5792

53. 5-Methylcytosine aminohydrolase, EC 3.5.4.1
   5-Methylcytosine + H2O + H+ ⇌ Thymine + NH3  (cytosol)
   Genes: loki:Lokiarch_40350

54. Cytosine aminohydrolase, EC 3.5.4.1
   Cytosine + H2O + H+ → NH3 + Uracil  (cytosol)
   Genes: loki:Lokiarch_40350

55. ODCase, EC 4.1.1.23
   H+ + Orotidylic acid → CO2 + UMP  (cytosol)
   Genes: pmz:HMPREF0659_A6727

56. 5'-Nucleotidase (Dcmp), EC 3.1.3.-, 3.1.3.5
   dCMP + H2O → Deoxycytidine + Phosphate  (cytosol)
   Genes: pmz:HMPREF0659_A6915 or pmz:HMPREF0659_A5395 or sala:ESZ53_08050 or dun:FDZ78_08885 or ble:BleG1_3371 or mfn:Ga0123462_0850 or pmz:HMPREF0659_A6072

57. ATP:deoxycitidine 5'-phosphotransferase, EC 2.7.1.145, 2.7.1.74
   ATP + Deoxycytidine ⇌ ADP + H+ + dCMP  (cytosol)
   Genes: pmz:HMPREF0659_A6629 or pmz:HMPREF0659_A6628